MetaCyc:L-isoleucine biosynthesis I (from threonine) in an organism or community that the file does not name
Subsystem of Model Exported from COBRA Toolbox (emilpaulitz/PCM), a genome-scale metabolic model of an organism or community that the file does not name. It holds 3 reactions and 9 genes.

1. L-Isoleucine:2-oxoglutarate aminotransferase, EC 2.6.1.42
   alpha-Ketoglutarate, 2-Oxoglutarate + H+, proton + L-Isoleucine <-> Glutamate + (S)-3-Methyl-2-oxopentanoic acid  (chloroplast)
   Genes: H0E87_014888

2. (R)-2,3-Dihydroxy-3-methylpentanoate hydro-lyase, EC 4.2.1.9
   (R)-2,3-Dihydroxy-3-methylpentanoate -> H2O, water + (S)-3-Methyl-2-oxopentanoic acid  (chloroplast)
   Genes: H0E87_003250 or H0E87_006222 or lcl_JACEGQ020000001.1_prot_KAH8522529.1_4497 or lcl_JACEGQ020000003.1_prot_KAH8512841.1_526

3. pyruvate:2-oxobutanoate acetaldehydetransferase (decarboxylating), EC 2.2.1.6
   Pyruvate + 2 H+, proton + 2-Oxobutanoate -> CO2, carbon dioxide + (S)-2-Aceto-2-hydroxybutanoate  (chloroplast)
   Genes: H0E87_022190 or H0E87_025633 or lcl_JACEGQ020000012.1_prot_KAH8492851.1_518 or lcl_JACEGQ020000015.1_prot_KAH8486707.1_517

Genes: H0E87_014888, H0E87_003250, H0E87_006222, lcl_JACEGQ020000001.1_prot_KAH8522529.1_4497, lcl_JACEGQ020000003.1_prot_KAH8512841.1_526, H0E87_022190, H0E87_025633, lcl_JACEGQ020000012.1_prot_KAH8492851.1_518, lcl_JACEGQ020000015.1_prot_KAH8486707.1_517